Purine synthesis in Parabacteroides sp. D13
Subsystem of AGORA 1.03 Parabacteroides sp. D13, a genome-scale metabolic model of Parabacteroides sp. D13. It holds 12 reactions and 11 genes.

- N6-(1,2-Dicarboxyethyl)-AMP <-> AMP + Fumarate in the cytosol. adenylsuccinate lyase (EC 4.3.2.2), encoded by 563193.3.peg.583.
- (S)-2-[5-Amino-1-(5-phospho-D-ribosyl)imidazole-4-carboxamido]succinate <-> 5-Amino-1-(5-Phospho-D-ribosyl)imidazole-4-carboxamide + Fumarate in the cytosol. adenylosuccinate lyase (EC 4.3.2.2), encoded by 563193.3.peg.583.
- 10-Formyltetrahydrofolate + 5-Amino-1-(5-Phospho-D-ribosyl)imidazole-4-carboxamide <-> 5-Formamido-1-(5-phospho-D-ribosyl)imidazole-4-carboxamide + 5,6,7,8-Tetrahydrofolate in the cytosol. Phosphoribosylaminoimidazolecarboxamide Formyltransferase (EC 2.1.2.3), encoded by 563193.3.peg.3292.
- H2O + IMP <-> 5-Formamido-1-(5-phospho-D-ribosyl)imidazole-4-carboxamide in the cytosol. IMP Cyclohydrolase (EC 2.1.2.3, 3.5.4.10), encoded by 563193.3.peg.3292.
- L-glutamine + H2O + 5-Phospho-alpha-D-ribose 1-diphosphate -> L-glutamate(1-) + Diphosphate + 5-Phospho-beta-D-ribosylamine in the cytosol. Glutamine Phosphoribosyldiphosphate Amidotransferase (EC 2.4.2.14), encoded by 563193.3.peg.1331 or 563193.3.peg.3807.
- ATP + Glycine + 5-Phospho-beta-D-ribosylamine -> ADP + N1-(5-Phospho-D-ribosyl)glycinamide + H+ + phosphate in the cytosol. phosphoribosylglycinamide synthetase, encoded by 563193.3.peg.86.
- 10-Formyltetrahydrofolate + N1-(5-Phospho-D-ribosyl)glycinamide -> N2-Formyl-N1-(5-phospho-D-ribosyl)glycinamide + H+ + 5,6,7,8-Tetrahydrofolate in the cytosol. phosphoribosylglycinamide formyltransferase, irreversible, encoded by 563193.3.peg.420 or 563193.3.peg.4218.
- ATP + N2-Formyl-N1-(5-phospho-D-ribosyl)glycinamide + L-glutamine + H2O -> ADP + 2-(Formamido)-N1-(5-phospho-D-ribosyl)acetamidine + L-glutamate(1-) + H+ + phosphate in the cytosol. Phosphoribosylformylglycinamidine Synthase (EC 6.3.5.3), encoded by 563193.3.peg.3489.
- ATP + 2-(Formamido)-N1-(5-phospho-D-ribosyl)acetamidine -> ADP + 5-amino-1-(5-phospho-D-ribosyl)imidazole + 2 H+ + phosphate in the cytosol. phosphoribosylaminoimidazole synthase (EC 6.3.3.1), encoded by 563193.3.peg.3060.
- 5-amino-1-(5-phospho-D-ribosyl)imidazole + ATP + Bicarbonate -> 5-amino-1-(5-phospho-D-ribosyl)imidazole-4-carboxylate + ADP + H+ + phosphate in the cytosol. Phosphoribosylaminoimidazole carboxylase, encoded by 563193.3.peg.1037.
- 5-amino-1-(5-phospho-D-ribosyl)imidazole-4-carboxylate + L-aspartate(1-) + ATP -> (S)-2-[5-Amino-1-(5-phospho-D-ribosyl)imidazole-4-carboxamido]succinate + ADP + H+ + phosphate in the cytosol. phosphoribosylaminoimidazolesuccinocarboxamide synthase (EC 6.3.2.6), encoded by 563193.3.peg.3187.
- ATP + Formate + N1-(5-Phospho-D-ribosyl)glycinamide -> ADP + N2-Formyl-N1-(5-phospho-D-ribosyl)glycinamide + H+ + phosphate in the cytosol. GAR transformylase-T (EC 2.1.2, 2.1.2.-), encoded by 563193.3.peg.420.

Genes: 563193.3.peg.583, 563193.3.peg.3292, 563193.3.peg.1037, 563193.3.peg.420, 563193.3.peg.4218, 563193.3.peg.1331, 563193.3.peg.3807, 563193.3.peg.86, 563193.3.peg.3060, 563193.3.peg.3187, 563193.3.peg.3489